Path2Models BMID000000141314: Lipoic acid metabolism
Organism: Vibrio cholerae serotype O1 (strain M66-2)
6 reactions and 4 genes.
The model assigns no subsystems; reactions are grouped by the KEGG pathway of their KEGG reaction, so a group may be only a fragment of its pathway. Arrows are two-way because the pipeline did not curate directions.

1. R07771, EC 2.7.7.63
   AMP + a [lipoyl-carrier protein] N6-lipoyl-L-lysine <=> lipoyl-AMP(1-) + apoprotein  (intracellular)
   Genes: VCM66_1343

2. ATP:lipoate adenylyltransferase, EC 2.7.7.63
   H(+) + lipoate + ATP <=> diphosphate(3-) + lipoyl-AMP(1-)  (intracellular)
   Genes: VCM66_1343 or MetaCyc_GJAW_1409_MONOMER

3. lipoyl-[acp]:protein N6-lipoyltransferase, EC 2.3.1.181
   holo-[acyl-carrier protein] + a [lipoyl-carrier protein] N6-lipoyl-L-lysine <=> Lipoyl-[acp] + apoprotein  (intracellular)
   Genes: VCM66_0900

4. octanoyl-[acp]:sulfur sulfurtransferase, EC 2.8.1.8
   2 5'-deoxyadenosine + 2 L-methionine zwitterion + Lipoyl-[acp] <=> 2 S-adenosyl-L-methionine + 2 a sulfur acceptor + octanoyl-[acyl-carrier protein]  (intracellular)
   Genes: VCM66_0899

5. protein N6-(octanoyl)lysine:sulfur sulfurtransferase, EC 2.8.1.8
   2 5'-deoxyadenosine + 2 L-methionine zwitterion + a [lipoyl-carrier protein] N6-lipoyl-L-lysine <=> 2 S-adenosyl-L-methionine + Protein N6-(octanoyl)lysine + 2 a sulfur acceptor  (intracellular)
   Genes: VCM66_0899

6. octanoyl-[acp]:protein N6-octanoyltransferase, EC 2.3.1.181
   apoprotein + octanoyl-[acyl-carrier protein] <=> Protein N6-(octanoyl)lysine + holo-[acyl-carrier protein]  (intracellular)
   Genes: VCM66_0900

Genes: VCM66_0899, VCM66_0900, VCM66_1343, MetaCyc_GJAW_1409_MONOMER